De Novo Triacylglycerol Biosynthesis TG(10:0/10:0/i-14:0) (SMP0104851, PW105892)

Organism: Rattus norvegicus
Category: Metabolite Pathway / Metabolic

Reactions and transport:
1. NADH + Dihydroxyacetone phosphate + Hydrogen Ion => NAD + Glycerol 3-phosphate; catalyst: Glycerol-3-phosphate dehydrogenase [NAD(+)], cytoplasmic (Gpd1l)
2. Decanoyl-CoA + Glycerol 3-phosphate => Coenzyme A + LPA(10:0/0:0); catalyst: Glycerol-3-phosphate acyltransferase 2, mitochondrial (Gpat2)
3. Transport: LPA(10:0/0:0) [Mitochondrial Outer Membrane] => LPA(10:0/0:0) [Endoplasmic Reticulum Membrane]
4. LPA(10:0/0:0) + Decanoyl-CoA => Coenzyme A + PA(10:0/10:0); catalyst: 1-acylglycerol-3-phosphate O-acyltransferase 1
5. Water + PA(10:0/10:0) => DG(10:0/10:0/0:0) + Phosphate; catalyst: Lipin 2
6. DG(10:0/10:0/0:0) + Isotetradecanoyl-CoA => Coenzyme A + TG(10:0/10:0/i-14:0); catalyst: Diacylglycerol O-acyltransferase (Dgat1)

Linked pathways:
Glycolysis via Dihydroxyacetone phosphate

Proteins:
Glycerol-3-phosphate dehydrogenase [NAD(+)] (Gpd1l, D3ZAP9); Glycerol-3-phosphate acyltransferase 2, mitochondrial (Gpat2, D3ZI76); 1-acylglycerol-3-phosphate O-acyltransferase 1; Lipin 2; Diacylglycerol O-acyltransferase 1 (Dgat1, Q9ERM3)

Metabolites:
Coenzyme A; DG(10:0/10:0/0:0); Decanoyl-CoA; Dihydroxyacetone phosphate; Glycerol 3-phosphate; Hydrogen Ion; Isotetradecanoyl-CoA; LPA(10:0/0:0); NAD; NADH; PA(10:0/10:0); Phosphate; TG(10:0/10:0/i-14:0); Water

Summary:
A triglyceride (TG, triacylglycerol, TAG, or triacylglyceride) is an ester derived from glycerol and three fatty acids. Triglycerides are the main constituents of body fat in humans and other animals, as well as vegetable fat. They are also present in the blood to enable the bidirectional transference of adipose fat and blood glucose from the liver, and are a major component of human skin oils (Wikipedia). De novo biosynthesis of triglycerides is also known as the phosphatidic acid pathway, and it is mainly associated with the liver and adipose tissue. All membrane-localized enzymes are coloured dark green in the image. First, dihydroxyacetone phosphate (or glycerone phosphate) from glycolysis is used by the cytosolic enzyme glycerol-3-phosphate dehydrogenase [NAD(+)] to synthesize sn-glycerol 3-phosphate. Second, the mitochondrial outer membrane enzyme glycerol-3-phosphate acyltransferase esterifies an acyl-group to the sn-1 position of sn-glycerol 3-phosphate to form 1-acyl-sn-glycerol 3-phosphate (lysophosphatidic acid or LPA). The next three steps are localized to the endoplasmic reticulum membrane. The enzyme 1-acyl-sn-glycerol-3-phosphate acyltransferase converts LPA into phosphatidic acid (1,2-diacyl-sn-glycerol 3-phosphate) by esterifying an acyl-group to the sn-2 position of the glycerol backbone. Next, magnesium-dependent phosphatidate phosphatase catalyzes the conversion of phosphatidic acid into diacylglycerol. Last, the enzyme diacylglycerol O-acyltransferase synthesizes triacylglycerol from diacylglycerol and a fatty acyl-CoA.

References:
PMID 15057822, PMID 22673903